Pathway: DNA replication - Rhizobium sp. WYJ-E13
KEGG pathway rhiw03030
Organism: Rhizobium sp. WYJ-E13 (Prokaryotes > Bacteria > Alphaproteobacteria > Rhizobium)
Genes are placed on KEGG's reference pathway by orthology. The organism may not use every step.
Class: Genetic Information Processing > Replication and repair

[Genes]
  KQ933_12590: 3'-5' exonuclease [K02342; EC 2.7.7.7]
  dnaQ (KQ933_19595): (GenBank) DNA polymerase III subunit epsilon [K02342; EC 2.7.7.7]
  dnaE (KQ933_05280): (GenBank) DNA polymerase III subunit alpha [K02337; EC 2.7.7.7]
  KQ933_20240: DNA polymerase III subunit gamma/tau [K02343; EC 2.7.7.7]
  KQ933_07300: DNA polymerase III subunit delta' [K02341; EC 2.7.7.7]
  holA (KQ933_19530): (GenBank) DNA polymerase III subunit delta [K02340; EC 2.7.7.7]
  KQ933_04575: DNA polymerase III subunit chi [K02339; EC 2.7.7.7]
  dnaN (KQ933_21340): (GenBank) DNA polymerase III subunit beta [K02338; EC 2.7.7.7]
  KQ933_04465: replicative DNA helicase [K02314; EC 5.6.2.3]
  dnaG (KQ933_13240): (GenBank) DNA primase [K02316; EC 2.7.7.101]
  KQ933_07155: single-stranded DNA-binding protein [K03111]
  rnhA (KQ933_02620): (GenBank) ribonuclease HI [K03469; EC 3.1.26.4]
  KQ933_08275: ribonuclease HI [K03469; EC 3.1.26.4]
  KQ933_02215: ribonuclease HII [K03470; EC 3.1.26.4]
  polA (KQ933_20375): (GenBank) DNA polymerase I [K02335; EC 2.7.7.7]
  ligA (KQ933_12600): (GenBank) NAD-dependent DNA ligase LigA [K01972; EC 6.5.1.2]
